Cell wall biosynthesis in Streptococcus pneumoniae 5185 06
Subsystem of AGORA2 Streptococcus pneumoniae 5185 06, a genome-scale metabolic model of Streptococcus pneumoniae 5185 06, version 2.01. It holds 49 reactions and 18 genes.

1. CDP-glycerol polyglycerophosphate glycerophosphotransferase
   N-Acetyl-beta-D-mannosaminyl-1,4-N-acetyl-D- glucosaminyldiphosphoundecaprenol + 45 CDPglycerol ⇌ 45 CMP + 45 H+ + Prenol-45n teichoic acid  (cytosol)

2. D-alanine-polyphosphoribitol ligase
   45 D-alanine + 45 ATP + Prenol-45n teichoic acid → 45 AMP + 45 H2O + 45 Diphosphate + Prenol-45n teichoic acid-alanine substituted  (cytosol)
   Genes: SPAR127_RS13580 and SPAR127_RS13595 and SPAR127_RS13585 and SPAR127_RS13590

3. Teichoic acid D-alanine substituted export
   Peptidoglycan polymer (n-1 subunits) + Prenol-45n teichoic acid-alanine substituted ⇌ glycerol teichoic acid (n=45), linked, D-ala substituted + Undecaprenyl phosphate  (cytosol)

4. UDP-N-acetylglucosamine:undecaprenylphosphate N-acetylglucosamine -1-phosphate transferase, EC 2.7.8.33
   UDP-N-acetyl-alpha-D-glucosamine(2-) + Undecaprenyl phosphate → UMP + Undecaprenyl diphospho N-acetyl-glucosamine  (cytosol)

5. Minor teichoic acid synthesis (n=30)
   H2O + 30 UDP-N-acetyl-D-galactosamine(2-) + 30 UDPglucose ⇌ minor teichoic acid (acetylgalactosamine glucose phosphate, n=30) + 30 UDP + 30 UMP  (cytosol)

6. phospho-N-acetylmuramoyl-pentapeptide-transferase (gamma-glutamate), EC 2.7.8.13
   UDP-N-acetylmuramoyl-L-alanyl-gamma-D-glutamyl-L-lysyl-D-alanyl-D-alanine + Undecaprenyl phosphate → Undecaprenyl-diphospho-N-acetylmuramoyl-L-alanyl-gamma-D-glutamyl-L-lysyl-D-alanyl-D-alanine + UMP  (cytosol)
   Genes: SPAR127_RS04945

7. UDP-N-acetylglucosamine-N-acetylmuramyl-(pentapeptide)pyrophosphoryl-undecaprenol N-acetylglucosamine transferase, EC 2.4.1.227
   Undecaprenyl-diphospho-N-acetylmuramoyl-L-alanyl-gamma-D-glutamyl-L-lysyl-D-alanyl-D-alanine + UDP-N-acetyl-alpha-D-glucosamine(2-) → H+ + Undecaprenyl-diphospho-N-acetylmuramoyl-(N-acetylglucosamine)-L-alanyl-gamma-D-glutamyl-L-lysyl-D-alanyl-D-alanine + UDP  (cytosol)
   Genes: SPAR127_RS06450

8. phospho-N-acetylmuramoyl-pentapeptide-transferase (meso-2,6-diaminopimelate), EC 2.7.8.13
   Undecaprenyl phosphate + UDP-N-acetylmuramoyl-L-alanyl-D-glutamyl-meso-2,6-diaminopimeloyl-D-alanyl-D-alanine → Undecaprenyl-diphospho-N-acetylmuramoyl-L-alanyl-D-glutamyl-meso-2,6-diaminopimeloyl-D-alanyl-D-alanine + UMP  (cytosol)
   Genes: SPAR127_RS04945

9. UDP-N-acetylglucosamine-N-acetylmuramyl-(pentapeptide)pyrophosphoryl-undecaprenol N-acetylglucosamine transferase, EC 2.4.1.227
   UDP-N-acetyl-alpha-D-glucosamine(2-) + Undecaprenyl-diphospho-N-acetylmuramoyl-L-alanyl-D-glutamyl-meso-2,6-diaminopimeloyl-D-alanyl-D-alanine → H+ + Undecaprenyl-diphospho-N-acetylmuramoyl-(N-acetylglucosamine)-L-ala-D-glu-meso-2,6-diaminopimeloyl-D-ala-D-ala + UDP  (cytosol)
   Genes: SPAR127_RS06450

10. Peptidoglycan subunit synthesis
   Peptidoglycan polymer (n-1 subunits) + H+ + Undecaprenyl-diphospho-N-acetylmuramoyl-(N-acetylglucosamine)-L-ala-D-glu-meso-2,6-diaminopimeloyl-D-ala-D-ala → Peptidoglycan polymer (n subunits) + CO2 + Undecaprenyl diphosphate  (cytosol)
   Genes: SPAR127_RS05065 or SPAR127_RS12690 or SPAR127_RS13210

11. undecaprenyl-diphosphatase, EC 3.6.1.27
   H2O + Undecaprenyl diphosphate → H+ + phosphate + Undecaprenyl phosphate  (cytosol)

12. Teichoic acid glucose substituted export
   Peptidoglycan polymer (n-1 subunits) + Prenol-45n teichoic acid-glucose substituted ⇌ glycerol teichoic acid (n=45), linked, glucose substituted + Undecaprenyl phosphate  (cytosol)

13. Teichoic acid unsubstituted export
   Peptidoglycan polymer (n-1 subunits) + Prenol-45n teichoic acid ⇌ glycerol teichoic acid (n=45), linked, unsubstituted + Undecaprenyl phosphate  (cytosol)

14. Polyglycerol-phosphate alpha-glucosyltransferase
   Prenol-45n teichoic acid + 45 UDPglucose ⇌ 45 H+ + Prenol-45n teichoic acid-glucose substituted + 45 UDP  (cytosol)

15. glucosamine-1-phosphate N-acetyltransferase, EC 2.3.1.157
   Acetyl-CoA + D-Glucosamine 1-phosphate → N-Acetyl-D-glucosamine 1-phosphate + CoA + H+  (cytosol)
   Genes: 760868.3.1174_5_4.peg

16. Hexadecanoyl(palmitoyl)-glycerol-3-phosphate O-acyltransferase
   Glycerol 3-phosphate + fa6coa,Iso-C16:0 CoA Isohexadecanoyl-CoA ⇌ 1-hexadecanoyl-sn-glycerol 3-phosphate + CoA  (cytosol)
   Genes: SPAR127_RS09565 and SPAR127_RS03565

17. isoheptadecanoyl-UDP-glucosyltransferase (monoglucosyl)
   1,2-Diisoheptadecanoyl-sn-glycerol + UDPglucose ⇌ H+ + Monoglucosyl-1,2 diisoheptadecanoylglycerol + UDP  (cytosol)

18. isoheptadecanoyl-UDP-glucosyltransferase (diglucosyl)
   Monoglucosyl-1,2 diisoheptadecanoylglycerol + UDPglucose ⇌ Diglucosyl-1,2 diisoheptadecanoylglycerol + H+ + UDP  (cytosol)

19. isoheptadecanoyl-lipoteichoic acid synthesis (n=24), linked, unsubstituted, EC 2.7.8.12
   24 CDPglycerol + Diglucosyl-1,2 diisoheptadecanoylglycerol ⇌ 24 CMP + 24 H+ + Isoheptadecanoyllipoteichoic acid (n=24), linked, unsubstituted  (cytosol)

20. Isoheptadecanoyl-lipoteichoic acid synthesis n=24 linked glucose substituted
   Isoheptadecanoyllipoteichoic acid (n=24), linked, unsubstituted + 24 UDPglucose ⇌ 24 H+ + Isoheptadecanoyllipoteichoic acid (n=24), linked, glucose substituted + 24 UDP  (cytosol)

21. Isoheptadecanoyl-lipoteichoic acid synthesis n=24 unlinked D-alanine substituted
   24 D-alanine + 24 ATP + Isoheptadecanoyllipoteichoic acid (n=24), linked, unsubstituted → 24 AMP + 24 H2O + Isoheptadecanoyllipoteichoic acid (n=24), linked, D-alanine substituted + 24 Diphosphate  (cytosol)
   Genes: SPAR127_RS13580

22. isoheptadecanoyl-lipoteichoic acid synthesis (n=24), linked, N-acetylglucosamine substituted, EC 2.7.8.-
   Isoheptadecanoyllipoteichoic acid (n=24), linked, unsubstituted + 24 UDP-N-acetyl-alpha-D-glucosamine(2-) ⇌ 24 H+ + Isoheptadecanoyllipoteichoic acid (n=24), linked, N-acetyl-D-glucosamine + 24 UDP  (cytosol)

23. phosphoglucosamine mutase, EC 5.4.2.10
   D-Glucosamine 1-phosphate ⇌ D-Glucosamine 6-phosphate  (cytosol)
   Genes: 760868.3.1459_3.peg

24. Stearoyl-glycerol-3-phosphate O-acyltransferase
   Glycerol 3-phosphate + Stearoyl-CoA (n-C18:0CoA) → 1-octadecanoyl-sn-glycerol 3-phosphate + CoA  (cytosol)
   Genes: SPAR127_RS03565 and SPAR127_RS09565

25. Stearoyl-UDP-glucosyltransferase monoglucosyl
   1,2-Diacyl-sn-glycerol (dioctadecanoyl, n-C18:0) + UDPglucose → H+ + Monoglucosyl-1,2 distearoylglycerol + UDP  (cytosol)

26. Stearoyl-UDP-glucosyltransferase diglucosyl
   Monoglucosyl-1,2 distearoylglycerol + UDPglucose → Diglucosyl-1,2 distearoylglycerol + H+ + UDP  (cytosol)

27. stearoyl-lipoteichoic acid synthesis (n=24), linked, unsubstituted, EC 2.7.8.12
   24 CDPglycerol + Diglucosyl-1,2 distearoylglycerol ⇌ 24 CMP + 24 H+ + Stearoyllipoteichoic acid (n=24), linked, unsubstituted  (cytosol)

28. Stearoyl-lipoteichoic acsd synthesis n=24 linked glucose substituted
   Stearoyllipoteichoic acid (n=24), linked, unsubstituted + 24 UDPglucose ⇌ 24 H+ + Stearoyllipoteichoic acid (n=24), linked, glucose substituted + 24 UDP  (cytosol)

29. Stearoyl-lipoteichoic acid synthesis n=24 unlinked D-alanine substituted
   24 D-alanine + 24 ATP + Stearoyllipoteichoic acid (n=24), linked, unsubstituted → 24 AMP + 24 H2O + 24 Diphosphate + Stearoyllipoteichoic acid (n=24), linked, D-alanine substituted  (cytosol)
   Genes: SPAR127_RS13580

30. stearoyl-lipoteichoic acid synthesis (n=24), linked, N-acetylglucosamine substituted, EC 2.7.8.-
   Stearoyllipoteichoic acid (n=24), linked, unsubstituted + 24 UDP-N-acetyl-alpha-D-glucosamine(2-) ⇌ 24 H+ + Stearoyllipoteichoic acid (n=24), linked, N-acetyl-D-glucosamine + 24 UDP  (cytosol)

31. Tetradecanoyl-CoA(myristoyl)-glycerol-3-phosphate O-acyltransferase
   Glycerol 3-phosphate + Tetradecanoyl-CoA (n-C14:0CoA) ⇌ 1-tetradecanoyl-sn-glycerol 3-phosphate + CoA  (cytosol)
   Genes: SPAR127_RS03565 and SPAR127_RS09565

32. DTDP-4-Dehydrorhamnose 3, 5-Epimerase, EC 5.1.3.13
   dTDP-4-dehydro-6-deoxy-alpha-D-glucose(2-) → dTDP-4-dehydro-6-deoxy-L-mannose(2-)  (cytosol)
   Genes: SPAR127_RS05035

33. anteisoheptadecanoyl-lipoteichoic acid synthesis (n=24), linked, unsubstituted, EC 2.7.8.12
   24 CDPglycerol + Diglucosyl-1,2 dianteisoheptadecanoylglycerol ⇌ Anteisoheptadecanoyllipoteichoic acid (n=24), linked, unsubstituted + 24 CMP + 24 H+  (cytosol)

34. Anteisoheptadecanoyl-lipoteichoic acid synthesis n=24 linked glucose substituted
   Anteisoheptadecanoyllipoteichoic acid (n=24), linked, unsubstituted + 24 UDPglucose ⇌ Anteisoheptadecanoyllipoteichoic acid (n=24), linked, glucose substituted + 24 H+ + 24 UDP  (cytosol)

35. Anteisoheptadecanoyl-lipoteichoic acid synthesis n=24 unlinked D-alanine substituted
   Anteisoheptadecanoyllipoteichoic acid (n=24), linked, unsubstituted + 24 D-alanine + 24 ATP → Anteisoheptadecanoyllipoteichoic acid (n=24), linked, D-alanine substituted + 24 AMP + 24 H2O + 24 Diphosphate  (cytosol)
   Genes: SPAR127_RS13580

36. anteisoheptadecanoyl-lipoteichoic acid synthesis (n=24), linked, N-acetylglucosamine substituted, EC 2.7.8.-
   Anteisoheptadecanoyllipoteichoic acid (n=24), linked, unsubstituted + 24 UDP-N-acetyl-alpha-D-glucosamine(2-) ⇌ Anteisoheptadecanoyllipoteichoic acid (n=24), linked, N-acetyl-D-glucosamine + 24 H+ + 24 UDP  (cytosol)

37. Myristoyl-lipoteichoic acid synthesis n=24 unlinked D-alanine substituted
   24 D-alanine + 24 ATP + Myristoyllipoteichoic acid (n=24), linked, unsubstituted → 24 AMP + 24 H2O + Myristoyllipoteichoic acid (n=24), linked, D-alanine substituted + 24 Diphosphate  (cytosol)
   Genes: SPAR127_RS13580

38. Palmitoyl-lipoteichoic acid synthesis n=24 unlinked D-alanine substituted
   24 D-alanine + 24 ATP + Palmitoyllipoteichoic acid (n=24), linked, unsubstituted → 24 AMP + 24 H2O + Palmitoyllipoteichoic acid (n=24), linked, D-alanine substituted + 24 Diphosphate  (cytosol)
   Genes: SPAR127_RS13580

39. Anteisopentadecanoyl-lipoteichoic acid synthesis n=24 unlinked D-alanine substituted
   Anteisopentadecanoyllipoteichoic acid (n=24), linked, unsubstituted + 24 D-alanine + 24 ATP → Anteisopentadecanoyllipoteichoic acid (n=24), linked, D-alanine substituted + 24 AMP + 24 H2O + 24 Diphosphate  (cytosol)
   Genes: SPAR127_RS13580

40. Isotetradecanoyl-lipoteichoic acid synthesis n=24 unlinked D-alanine substituted
   24 D-alanine + 24 ATP + Isotetradecanoyllipoteichoic acid (n=24), linked, unsubstituted → 24 AMP + 24 H2O + Isotetradecanoyllipoteichoic acid (n=24), linked, D-alanine substituted + 24 Diphosphate  (cytosol)
   Genes: SPAR127_RS13580

41. Isopentadecanoyl-lipoteichoic acid synthesis n=24 unlinked D-alanine substituted
   24 D-alanine + 24 ATP + Isopentadecanoyllipoteichoic acid (n=24), linked, unsubstituted → 24 AMP + 24 H2O + Isopentadecanoyllipoteichoic acid (n=24), linked, D-alanine substituted + 24 Diphosphate  (cytosol)
   Genes: SPAR127_RS13580

42. Isohexadecanoyl-lipoteichoic acid synthesis n=24 unlinked D-alanine substituted
   24 D-alanine + 24 ATP + Isohexadecanoyllipoteichoic acid (n=24), linked, unsubstituted → 24 AMP + 24 H2O + Isohexadecanoyllipoteichoic acid (n=24), linked, D-alanine substituted + 24 Diphosphate  (cytosol)
   Genes: SPAR127_RS13580

43. UDP-N-acetylenolpyruvoylglucosamine reductase, EC 1.1.1.158
   H+ + NADPH + UDP-N-acetyl-3-O-(1-carboxyvinyl)-D-glucosamine → NADP+ + UDP-N-acetylmuramate  (cytosol)
   Genes: SPAR127_RS08435

44. UDP-N-acetylmuramoyl-L-alanine synthetase, EC 6.3.2.8
   L-alanine + ATP + UDP-N-acetylmuramate → ADP + H+ + phosphate + UDP-N-acetylmuramoyl-L-alanine  (cytosol)
   Genes: SPAR127_RS10075

45. UDP-N-acetylmuramoyl-L-alanyl-D-glutamate synthetase, EC 6.3.2.9
   ATP + D-Glutamate + UDP-N-acetylmuramoyl-L-alanine → ADP + H+ + phosphate + UDP-N-acetylmuramoyl-L-alanyl-D-glutamate  (cytosol)
   Genes: SPAR127_RS06445

46. UDP-N-acetylmuramoyl-L-alanyl-D-glutamyl-meso-2,6-diaminopimelate synthetase, EC 6.3.2.13
   meso-2,6-Diaminoheptanedioate + ATP + UDP-N-acetylmuramoyl-L-alanyl-D-glutamate → ADP + H+ + phosphate + UDP-N-acetylmuramoyl-L-alanyl-D-gamma-glutamyl-meso-2,6-diaminopimelate  (cytosol)

47. UDP-N-acetylmuramoyl-L-alanyl-D-glutamyl-meso-2,6-diaminopimeloyl-D-alanyl-D-alanine synthetase, EC 6.3.2.15
   D-Alanyl-D-alanine + ATP + UDP-N-acetylmuramoyl-L-alanyl-D-gamma-glutamyl-meso-2,6-diaminopimelate → ADP + H+ + phosphate + UDP-N-acetylmuramoyl-L-alanyl-D-glutamyl-meso-2,6-diaminopimeloyl-D-alanyl-D-alanine  (cytosol)

48. Undecaprenyl diphosphate synthase, EC 2.5.1.31
   Farnesyl diphosphate + 8 Isopentenyl diphosphate → 8 Diphosphate + Undecaprenyl diphosphate  (cytosol)
   Genes: SPAR127_RS04655

49. URFGTT, EC 2.1.1.-
   2-Octaprenyl-6-methoxy-1,4-benzoquinone + S-Adenosyl-L-methionine → 2-Octaprenyl-3-methyl-6-methoxy-1,4-benzoquinone + S-Adenosyl-L-homocysteine + H+  (cytosol)

Genes: SPAR127_RS13580, SPAR127_RS13595, SPAR127_RS13585, SPAR127_RS13590, 760868.3.1174_5_4.peg, SPAR127_RS09565, SPAR127_RS03565, SPAR127_RS04945, SPAR127_RS05065, SPAR127_RS12690, SPAR127_RS13210, 760868.3.1459_3.peg, SPAR127_RS05035, SPAR127_RS06450, SPAR127_RS06445, SPAR127_RS10075, SPAR127_RS08435, SPAR127_RS04655